Anaplerotic Reactions in an organism or community that the file does not name
Subsystem of ic_1306 (pascalaldo/bigg_models_data), a genome-scale metabolic model of an organism or community that the file does not name. It holds 8 reactions and 10 genes.
The model file names no subsystems; reactions are grouped by the subsystem or pathway that their identifiers have in BiGG, VMH, KEGG or MetaCyc, so a group may be only a fragment of its pathway.

1. Isocitrate lyase, EC 4.1.3.1
   Isocitrate -> Glyoxylate + Succinate  (cytosol)
   Genes: c4972

2. malate synthase, EC 2.3.3.9
   Acetyl-CoA + Glyoxylate + H2O -> CoA + H+ + L-Malate  (cytosol)
   Genes: c4971 or c3705

3. malic enzyme (NAD), EC 1.1.1.38, 1.1.1.39
   L-Malate + NAD+ -> CO2 + NADH + Pyruvate  (cytosol)
   Genes: c1912

4. malic enzyme (NADP), EC 1.1.1.40
   L-Malate + NADP+ -> CO2 + NADPH + Pyruvate  (cytosol)
   Genes: c2988

5. inorganic diphosphatase, EC 3.6.1.1
   H2O + Diphosphate -> H+ + 2 Phosphate  (cytosol)
   Genes: c3311 or c5323 or c3020

6. inorganic triphosphatase, EC 3.6.1.25
   H2O + Inorganic triphosphate -> H+ + Phosphate + Diphosphate  (cytosol)
   Genes: c3020 or c3311

7. phosphoenolpyruvate carboxylase, EC 4.1.1.31
   CO2 + H2O + Phosphoenolpyruvate -> H+ + Oxaloacetate + Phosphate  (cytosol)
   Genes: c4915

8. phosphoenolpyruvate carboxykinase, EC 4.1.1.49
   ATP + Oxaloacetate -> ADP + CO2 + Phosphoenolpyruvate  (cytosol)
   Genes: c4176